1382927.3 (emmamglass/Bacterial_Pathogens_GENRE_Database): Lipopolysaccharide biosynthesis
Organism: Helicobacter pylori oki898
19 reactions and 19 genes.
The model file names no subsystems; reactions are grouped by the subsystem or pathway that their identifiers have in BiGG, VMH, KEGG or MetaCyc, so a group may be only a fragment of its pathway.
The model names genes by KEGG entries, such as hpyb:HPOKI102_05565. These are probably homologs, not this organism's own genes.

1. Udp-2,3-Diacylglucosamine Pyrophosphatase (rxn20046_c), EC 3.6.1.54
   UDP-2,3-bis(3-hydroxytetradecanoyl)glucosamine + H2O => UMP + Lipid X + 2 H+  (cytosol)
   Genes: hpyb:HPOKI102_05565

2. Udp-2,3-Bis(3-Hydroxytetradecanoyl)Glucosamine:2,3-Bis-(3-Hydroxytetradecanoyl)-Alpha-D-Glucosaminyl-1-Phosphate 2,3-Bis(3-Hydroxytetradecanoyl)-Glucosaminyltransferase (rxn03159_c), EC 2.4.1.182
   UDP-2,3-bis(3-hydroxytetradecanoyl)glucosamine + Lipid X <=> Lipid A disaccharide + UDP  (cytosol)
   Genes: hpyj:HPOKI898_02705 or bacc:BRDCF_p905

3. Lipid-A 4'-Kinase (rxn27286_c), EC 2.7.1.130
   ATP + Lipid A disaccharide <=> ADP + H+ + Lipid IV(A)  (cytosol)
   Genes: hpyb:HPOKI102_01955

4. Cmp-3-Deoxy-D-Manno-Oct-2-Ulosonate:Lipid Iva 3-Deoxy-D-Manno-Oct-2-Ulosonate Transferase (rxn03182_c), EC 2.4.99.12
   Lipid IV(A) + CMP-KDO <=> KDO-lipid IV(A) + CMP + H+  (cytosol)
   Genes: hpyb:HPOKI102_05010 or hhl:Halha_2401 or aace:A0U92_05830 or hor:Hore_18890

5. Cmp-3-Deoxy-D-Manno-Oct-2-Ulosonate:(Kdo)-Lipid Iva 3-Deoxy-D-Manno-Oct-2-Ulosonate Transferase (rxn03439_c), EC 2.4.99.13
   CMP-KDO + KDO-lipid IV(A) <=> kdo2-lipid iva + CMP + H+  (cytosol)
   Genes: hpyb:HPOKI102_05010 or hhl:Halha_2401 or aace:A0U92_05830 or hor:Hore_18890

6. LAUROYLACYLTRAN-RXN (rxn20026_c), EC 2.3.1.-, 2.3.1.241
   kdo2-lipid iva + Dodecanoyl-ACP <=> Lauroyl-KDO2-lipid IV(A) + ACP  (cytosol)
   Genes: hpyb:HPOKI102_01705

7. (3R)-3-Hydroxymyristoyl-[Acyl-Carrier Protein]:Udp-3-O-[(3R)-3-Hydroxymyristoyl]-Alpha-D-Glucosamine N-Acetyltransferase (rxn06723_c), EC 2.3.1.191
   ACP + UDP-2,3-bis(3-hydroxytetradecanoyl)glucosamine <=> UDP-3-O-(beta-hydroxymyristoyl)-D-glucosamine + HMA  (cytosol)
   Genes: hpyj:HPOKI898_01280

8. LpxC deacetylase (rxn31098_c), EC 3.5.1.108
   UDP-3-O-(beta-hydroxymyristoyl)-N-acetylglucosamine + H2O <=> Acetate + UDP-3-O-(beta-hydroxymyristoyl)-D-glucosamine  (cytosol)
   Genes: hpyb:HPOKI102_02280

9. (R)-3-Hydroxytetradecanoly-[Acyl-Carrier-Protein]:Udp-N-Acetyl-Glucosamine 3-O-(3-Hydroxytetradecanoyl)Transferase (rxn06729_c), EC 2.3.1.129
   UDP-N-acetylglucosamine + H+ + HMA <=> UDP-3-O-(beta-hydroxymyristoyl)-N-acetylglucosamine + ACP  (cytosol)
   Genes: hpyf:HPOKI422_00410

10. D-Glycero-Alpha-D-Manno-Heptose 1,7-Bisphosphate 7-Phosphohydrolase (rxn16613_c), EC 3.1.3.83
   (5R)-5-[(1R)-1-hydroxy-2-(phosphonatooxy)ethyl]-1-O-phosphonato-alpha-D-lyxopyranose + H2O <=> 1-O-phosphonato-D-glycero-alpha-D-manno-heptopyranose + Phosphate  (cytosol)
   Genes: hpyb:HPOKI102_02740

11. 2-Dehydro-3-deoxy-D-octonate-8-phosphate (rxn32365_c), EC 2.5.1.55, 4.1.2.16
   H2O + Phosphoenolpyruvate + D-Arabinose5-phosphate => 3-Deoxy-D-manno-octulosonate8-phosphate + Phosphate  (cytosol)
   Genes: hpyb:HPOKI102_00015

12. 3-Deoxy-Manno-Octulosonate-8-Phosphatase (rxn32076_c), EC 3.1.3.45
   H2O + 3-Deoxy-D-manno-octulosonate8-phosphate => Phosphate + KDO  (cytosol)
   Genes: hpyb:HPOKI102_08060

13. CTP:3-deoxy-D-manno-octulosonate cytidylyltransferase (rxn02405_c), EC 2.7.7.38
   KDO + CTP => CMP-KDO + PPi + H+  (cytosol)
   Genes: hpyb:HPOKI102_01455

14. sedoheptulose 7-phosphate isomerase (rxn13947_c), EC 5.3.1.28
   Sedoheptulose7-phosphate <=> D-Glycero-D-manno-heptose7-phosphate  (cytosol)
   Genes: hpyb:HPOKI102_02755

15. D-glycero-D-manno-heptose 7-phosphate kinase (rxn13941_c), EC 2.7.1.167
   D-Glycero-D-manno-heptose7-phosphate + ATP <=> D-Glycero-D-manno-heptose1-7-bisphosphate + ADP + H+  (cytosol)
   Genes: hpyj:HPOKI898_02750

16. D-Glycero-Beta-D-Manno-Heptose 1,7-Bisphosphate 7-Phosphohydrolase (rxn03919_c), EC 3.1.3.82
   H2O + D-Glycero-D-manno-heptose1-7-bisphosphate <=> Phosphate + D-Glycero-D-manno-heptose1-phosphate  (cytosol)
   Genes: hpyb:HPOKI102_02740

17. D-glycero-D-manno-hepose 1-phosphate adenyltransferase (rxn13940_c), EC 2.7.7.70
   D-Glycero-D-manno-heptose1-phosphate + ATP => PPi + ADP-D-glycero-D-manno-heptose  (cytosol)
   Genes: hpyj:HPOKI898_02750

18. ADP-D-glycero-D-manno-heptose 6-epimerase (rxn03511_c), EC 5.1.3.20
   ADP-D-glycero-D-manno-heptose <=> ADP-L-glycero-D-manno-heptose  (cytosol)
   Genes: hpyj:HPOKI898_02745

19. D-glycero-alpha-D-manno-heptose 7-phosphate aldose-ketose-isomerase (rxn16611_c), EC 5.3.1.28
   Sedoheptulose7-phosphate <=> (5R)-5-[(1R)-1-hydroxy-2-(phosphonatooxy)ethyl]-alpha-D-lyxopyranose  (cytosol)
   Genes: hpyb:HPOKI102_02755